One subsystem of Gut microbiome atlas model msp_1403, a genome-scale metabolic model of Blautia sp. 2789STDY5834862 (metagenomic species pangenome msp_1403): 6 reactions.
The model file names no subsystems; reactions are grouped by the subsystem or pathway that their identifiers have in BiGG, VMH, KEGG or MetaCyc, so a group may be only a fragment of its pathway.

reaction | equation | compartment | EC | gene rule | PMID
(S)-Malate:NADP+ oxidoreductase(oxaloacetate-decarboxylating) | NAD + L-Malate ⇌ NADH + CO2 + Pyruvate | cytosol | 1.1.1.38, 1.1.1.39, 1.1.1.40, 4.1.1.3 | - | -
Acetyl-CoA:formate C-acetyltransferase | CoA + Pyruvate → Acetyl-CoA + Formate | cytosol | 2.3.1.54 | - | -
(S)-Malate:NADP+ oxidoreductase(oxaloacetate-decarboxylating) | NADP + L-Malate ⇌ NADPH + CO2 + Pyruvate | cytosol | 1.1.1.38, 1.1.1.39, 1.1.1.40, 4.1.1.3 | - | -
(R)-Lactate:NAD+ oxidoreductase | NADH + Pyruvate + H+ → NAD + D-Lactate | cytosol | 1.1.1.28 | - | -
Oxaloacetate carboxy-lyase | Oxaloacetate + H+ → CO2 + Pyruvate | cytosol | 4.1.1.3 | - | -
S-(2-Hydroxyacyl)glutathione hydrolase | H2O + (R)-S-Lactoylglutathione → GSH + H+ + D-Lactate | cytosol | 3.1.2.6 | - | -

Subsystem: Pyruvate metabolism